370_genome (pavan-kumar-s/community_modelling): trehalose degradation II (cytosolic)
Organism: an organism or community that the file does not name
3 reactions and 1 gene.

1. ATP:D-glucose 6-phosphotransferase, EC 2.7.1.1, 2.7.1.2
   D-Glucose + ATP -> H+ + ADP + D-glucose-6-phosphate  (cytosol)
   Genes: NODE_2_327151_326216
   KEGG R00299; MetaNetX MNXR100612

2. ATP:beta-D-glucose 6-phosphotransferase, EC 2.7.1.1, 2.7.1.2
   beta-D-Glucose + ATP -> H+ + ADP + beta-D-Glucose 6-phosphate  (cytosol)
   Genes: NODE_2_327151_326216
   KEGG R01600; MetaNetX MNXR107081

3. ATP:alpha-D-glucose 6-phosphotransferase, EC 2.7.1.1, 2.7.1.2
   ATP + ALPHA-D-GLUCOSE -> H+ + ADP + 6-O-phosphonato-alpha-D-glucopyranose  (cytosol)
   Genes: NODE_2_327151_326216